Peptidoglycan biosynthesis in an organism or community that the file does not name
Subsystem of HOT1A3_RAST_annotation_nogap_model_SEED_model (wosnat/HOT1A3-model), a genome-scale metabolic model of an organism or community that the file does not name. It holds 8 reactions and 6 genes.
The model file names no subsystems; reactions are grouped by the subsystem or pathway that their identifiers have in BiGG, VMH, KEGG or MetaCyc, so a group may be only a fragment of its pathway.

reaction | equation | compartment | EC | gene rule | PMID
rxn02009_c0: UDP N acetylmuramoyl L alanyl D glutamate L lysine gamma ligase ADP forming | ATP + L-Lysine + UDP-N-acetylmuramoyl-L-alanyl-D-glutamate -> ADP + Phosphate + H+ + UDP-N-acetylmuramoyl-L-alanyl-D-glutamyl-L-lysine | cytosol_0 | 6.3.2.7 | ACZ81_RS14585 | -
rxn03141_c0: UDP-N-acetylmuramoyl-L-alanyl-D-glutamyl-L-lysine:alanyl-D-alanine | ATP + Ala-Ala + UDP-N-acetylmuramoyl-L-alanyl-gamma-D-glutamyl-L-lysine -> ADP + Phosphate + H+ + UDPMurAc(oyl-L-Ala-D-gamma-Glu-L-Lys-D-Ala-D-Ala) | cytosol_0 | 6.3.2.10 | ACZ81_RS14785 | -
rxn03903_c0: UDPMurAcoyl L Ala D gamma Glu L Lys D Ala D Ala undecaprenyl phosphate phospho N acetylmuramoyl pentapeptide transferase | Undecaprenylphosphate + UDPMurAc(oyl-L-Ala-D-gamma-Glu-L-Lys-D-Ala-D-Ala) <-> UMP + MurAc(oyl-L-Ala-D-gamma-Glu-L-Lys-D-Ala-D-Ala)-diphospho- undecaprenol | cytosol_0 | 2.7.8.13 | ACZ81_RS14780 | -
rxn03904_c0: UDP N acetylmuramoyl L alanyl gamma D glutamyl meso 2 6 diaminopimeloyl D alanyl D alanine undecaprenyl phosphate phospho N acetylmuramoyl pentapeptide transferase | Undecaprenylphosphate + UDP-N-acetylmuramoyl-L-alanyl-D-glutamyl-6-carboxy-L-lysyl-D-alanyl- D-alanine <-> UMP + Undecaprenyl-diphospho-N-acetylmuramoyl-L-alanyl-D-glutamyl-meso-2-6-diaminopimeloyl-D-alanyl-D-alanine | cytosol_0 | 2.7.8.13 | ACZ81_RS14780 | -
rxn03408_c0: UDP N acetyl D glucosamine undecaprenyl diphospho N acetylmuramoyl L alanyl gamma D glutamyl meso 2 6 diaminopimeloyl D alanyl D alanine 4 beta N acetylglucosaminlytransferase | UDP-N-acetylglucosamine + Undecaprenyl-diphospho-N-acetylmuramoyl-L-alanyl-D-glutamyl-meso-2-6-diaminopimeloyl-D-alanyl-D-alanine <-> UDP + Undecaprenyl-diphospho-N-acetylmuramoyl--N-acetylglucosamine-L-ala-D-glu-meso-2-6-diaminopimeloyl-D-ala-D-ala | cytosol_0 | 2.4.1.227 | ACZ81_RS14765 | -
rxn03933_c0: UDP N acetyl D glucosamine N acetyl alpha D muramyloyl L Ala gamma D Glu L Lys D Ala D Ala diphosphoundecaprenol 4 beta N acetylglucosaminlytransferase | UDP-N-acetylglucosamine + MurAc(oyl-L-Ala-D-gamma-Glu-L-Lys-D-Ala-D-Ala)-diphospho- undecaprenol <-> UDP + Undecaprenyl-diphospho-N-acetylmuramoyl-(N-acetylglucosamine)-L-alanyl-gamma-D-glutamyl-L-lysyl-D-alanyl-D-alanine | cytosol_0 | 2.4.1.227 | ACZ81_RS14765 | -
rxn03407_c0: Undecaprenyl diphospho N acetylmuramoyl N acetylglucosamine L alanyl gamma D glutamyl L lysyl D alanyl D alanine ammonia ligase ADP forming | ATP + NH3 + Undecaprenyl-diphospho-N-acetylmuramoyl-(N-acetylglucosamine)-L-alanyl-gamma-D-glutamyl-L-lysyl-D-alanyl-D-alanine -> ADP + Phosphate + H+ + Undecaprenyl-diphospho-N-acetylmuramoyl-(N-acetylglucosamine)-L-alanyl-D-isoglutaminyl-L-lysyl-D-alanyl-D-alanine | cytosol_0 | 6.3.5.- | ACZ81_RS15550 | -
rxn03901_c0: Undecaprenyl-diphosphate phosphohydrolase | H2O + Bactoprenyl diphosphate -> Phosphate + 2 H+ + Undecaprenylphosphate | cytosol_0 | 3.6.1.27 | ACZ81_RS03305 | -

Genes: ACZ81_RS14765, ACZ81_RS14780, ACZ81_RS14585, ACZ81_RS15550, ACZ81_RS14785, ACZ81_RS03305